1262893.0 (lanl/friendlyNets): Reactions with no subsystem (part 2 of 2)
Organism: Eubacterium sp. CAG:786
228 reactions and 167 genes.

- 2-Acyl-sn-glycero-3-phosphoethanolamine tetradecanoyl + H2O <=> Myristic acid + H+ + Glycerophosphoethanolamine in the cytosol. Lysophospholipase L2 (2-acylglycerophosphoethanolamine, n-C14:0) (EC 3.1.1.5), encoded by CCY17157.1.
- 2-Acyl-sn-glycero-3-phosphoethanolamine (n-C18:0) + H2O <=> H+ + Glycerophosphoethanolamine + ocdca in the cytosol. Lysophospholipase L2 (2-acylglycerophosphoethanolamine, n-C18:0) (EC 3.1.1.5), encoded by CCY17157.1.
- 1-Acyl-sn-glycero-3-phosphoethanolamine tetradecanoyl + H2O <=> H+ + Glycerophosphoethanolamine + Myristic acid in the cytosol. Lysophospholipase L1 (2-acylglycerophosphoethanolamine, n-C14:0) (periplasm) (EC 3.1.1.5), encoded by CCY17157.1.
- 1-Acyl-sn-glycero-3-phosphoethanolamine hexadecanoyl + H2O <=> H+ + Palmitate + Glycerophosphoethanolamine in the cytosol. Lysophospholipase L1 (2-acylglycerophosphoethanolamine, n-C16:0) (periplasm) (EC 3.1.1.5), encoded by CCY17157.1.
- 1-Acyl-sn-glycero-3-phosphoglycerol hexadecanoyl + H2O <=> H+ + Palmitate + Glycerophosphoglycerol in the cytosol. Lysophospholipase L1 (2-acylglycerophosphoglycerol, n-C16:0) (periplasm) (EC 3.1.1.5), encoded by CCY17157.1.
- 2-Acyl-sn-glycero-3-phosphoglycerol hexadecanoyl + H2O <=> H+ + Palmitate + Glycerophosphoglycerol in the cytosol. Lysophospholipase L2 (2-acylglycerophosphoglycerol, n-C16:0) (EC 3.1.1.5), encoded by CCY17157.1.
- 1-Acyl-sn-glycero-3-phosphoglycerol octadecanoyl + H2O <=> H+ + ocdca + Glycerophosphoglycerol in the cytosol. Lysophospholipase L1 (2-acylglycerophosphoglycerol, n-C18:0) (periplasm) (EC 3.1.1.5), encoded by CCY17157.1.
- 2-Acyl-sn-glycero-3-phosphoglycerol octadecanoyl + H2O <=> H+ + ocdca + Glycerophosphoglycerol in the cytosol. Lysophospholipase L2 (2-acylglycerophosphoglycerol, n-C18:0) (EC 3.1.1.5), encoded by CCY17157.1.
- 1-Acyl-sn-glycero-3-phosphoglycerol tetradec-7-enoyl + H2O <=> H+ + Glycerophosphoglycerol + tetradecenoate in the cytosol. Lysophospholipase L1 (2-acylglycerophosphoglycerol, n-C14:1) (periplasm) (EC 3.1.1.5), encoded by CCY17157.1.
- 2-Acyl-sn-glycero-3-phosphoglycerol tetradecanoyl + H2O <=> H+ + Glycerophosphoglycerol + Myristic acid in the cytosol. Lysophospholipase L2 (2-acylglycerophosphoglycerol, n-C14:0) (EC 3.1.1.5), encoded by CCY17157.1.
- 2-Acyl-sn-glycero-3-phosphoglycerol octadec-11-enoyl + H2O <=> H+ + Glycerophosphoglycerol + octadecenoate in the cytosol. Lysophospholipase L2 (2-acylglycerophosphoglycerol, n-C18:1) (EC 3.1.1.5), encoded by CCY17157.1.
- 1-Acyl-sn-glycero-3-phosphoglycerol dodecanoyl + H2O <=> H+ + ddca + Glycerophosphoglycerol in the cytosol. Lysophospholipase L1 (2-acylglycerophosphoglycerol, n-C12:0) (periplasm) (EC 3.1.1.5), encoded by CCY17157.1.
- 1-Acyl-sn-glycero-3-phosphoglycerol tetradecanoyl + H2O <=> H+ + Glycerophosphoglycerol + Myristic acid in the cytosol. Lysophospholipase L1 (2-acylglycerophosphoglycerol, n-C14:0) (periplasm) (EC 3.1.1.5), encoded by CCY17157.1.
- 1-Acyl-sn-glycero-3-phosphoglycerol octadec-11-enoyl + H2O <=> H+ + Glycerophosphoglycerol + octadecenoate in the cytosol. Lysophospholipase L1 (2-acylglycerophosphoglycerol, n-C18:1) (periplasm) (EC 3.1.1.5), encoded by CCY17157.1.
- 2-Acyl-sn-glycero-3-phosphoglycerol hexadec-9-enoyl + H2O <=> H+ + Glycerophosphoglycerol + hexadecenoate in the cytosol. Lysophospholipase L2 (2-acylglycerophosphoglycerol, n-C16:1) (EC 3.1.1.5), encoded by CCY17157.1.
- ATP + CoA + hexadecenoate => Hexadecenoyl-CoA + PPi + AMP in the cytosol. fatty-acid--CoA ligase (hexadecenoate), peroxisomal, encoded by CCY17339.1.
- 2-Acyl-sn-glycero-3-phosphoethanolamine hexadec-9-enoyl + H2O <=> H+ + Glycerophosphoethanolamine + hexadecenoate in the cytosol. Lysophospholipase L2 (2-acylglycerophosphoethanolamine, n-C16:1) (EC 3.1.1.5), encoded by CCY17157.1.
- 1-Acyl-sn-glycero-3-phosphoethanolamine tetradec-7-enoyl + H2O <=> H+ + Glycerophosphoethanolamine + tetradecenoate in the cytosol. Lysophospholipase L1 (2-acylglycerophosphoethanolamine, n-C14:1) (periplasm) (EC 3.1.1.5), encoded by CCY17157.1.
- ATP + CoA + octadecenoate => Octadecenoyl-CoA + PPi + AMP in the cytosol. fatty-acid--CoA ligase (octadecenoate), encoded by CCY17339.1.
- CTP + 1,2-didodecanoyl-sn-glycerol 3-phosphate => CDP-1,2-didodecanoylglycerol + PPi + H+ in the cytosol. CDP-diacylglycerol synthetase (n-C12:0) (EC 2.7.7.41), encoded by CCY18812.1.
- 1,2-dihexadec-9-enoyl-sn-glycerol 3-phosphate + CTP => CDP-1,2-dihexadec-9-enoylglycerol + PPi + H+ in the cytosol. CDP-diacylglycerol synthetase (n-C16:1) (EC 2.7.7.41), encoded by CCY18812.1.
- strcoa + H+ + 1-octadecanoyl-sn-glycerol 3-phosphate => 1,2-dioctadecanoyl-sn-glycerol 3-phosphate + CoA in the cytosol. stearoyl-1-acylglycerol-3-phosphate O-acyltransferase (EC 2.3.1.51), encoded by CCY19590.1.
- CTP + 1,2-dioctadecanoyl-sn-glycerol 3-phosphate => CDP-1,2-dioctadecanoylglycerol + PPi + H+ in the cytosol. CDP-diacylglycerol synthetase (n-C18:0) (EC 2.7.7.41), encoded by CCY18812.1.
- L-Serine + CDP-1,2-dioctadecanoylglycerol => CMP + 2 H+ + phosphatidylserine dioctadecanoyl in the cytosol. Phosphatidylserine syntase (n-C18:0) (EC 2.7.8.8), no gene assigned.
- phosphatidylserine dioctadecanoyl + 2 H+ => CO2 + phosphatidylethanolamine dioctadecanoyl in the cytosol. Phosphatidylserine decarboxylase (n-C18:0) (EC 4.1.1.65), no gene assigned.
- 2 H+ + Octadecanoyl-ACP + 1-octadecanoyl-sn-glycerol 3-phosphate => ACP + 1,2-dioctadecanoyl-sn-glycerol 3-phosphate in the cytosol. 1-octadecanoyl-sn-glycerol 3-phosphate O-acyltransferase (n-C18:0) (EC 2.3.1.51), encoded by CCY19590.1.
- 12-methyl-3-hydroxy-tetra-decanoyl-ACP <=> 12-methyl-trans-tetra-dec-2-enoyl-ACP + H2O in the cytosol. 12-methyl-3-hydroxy-tetra-decanoyl-ACP hydro-lyase (EC 4.2.1.0), encoded by CCY19955.1 or CCY19596.1.
- LACT + H2O <=> D-Glucose + Galactose in the cytosol. Lactose galactohydrolase (EC 3.2.1.108, 3.2.1.23), encoded by CCY16942.1 or CCY17876.1 or CCY17877.1 or CCY18255.1 or CCY17574.1 or CCY17873.1 or CCY17684.1.
- Maltose + Maltohexaose <=> Maltoheptaose + D-Glucose in the cytosol. Amylomaltase (maltohexaose) (EC 2.4.1.25), encoded by CCY17086.1 or CCY20887.1.
- S-Adenosyl-L-methionine + Tetrahydropteroyltri-L-glutamate => S-Adenosyl-homocysteine + 5-Methyltetrahydropteroyltri-L-glutamate + H+ in the cytosol. Methyltransferase (EC 2.1.1.-), encoded by CCY17095.1.
- 1,2-Diacyl-sn-glycerol ditetradec-7-enoyl + ATP => 1,2-ditetradec-7-enoyl-sn-glycerol 3-phosphate + ADP in the cytosol. diacylglycerol kinase (n-C14:1) (EC 2.7.1.107), encoded by CCY19226.1.
- H2S2O3 + O-Acetyl-L-serine + trdrd => Acetate + Sulfite + L-Cysteine + H+ + trdox in the cytosol. O3-acetyl-L-serine:thiosulfate 2-amino-2-carboxyethyltransferase (reducing, L-cysteine-forming) (EC 2.5.1.47, 2.5.1.49), encoded by CCY17611.1.
- 7-methyl-3-hydroxy-octanoyl-ACP <=> 7-methyl-trans-oct-2-enoyl-ACP + H2O in the cytosol. 7-methyl-3-hydroxy-octanoyl-ACP hydro-lyase (EC 4.2.1.0), encoded by CCY19955.1 or CCY19596.1.
- TTP + NAD => dTDP + NADP + H+ in the cytosol. NAD kinase (dTTP) (EC 2.7.1.23), encoded by CCY17268.1.
- gly-pro-L + H2O => Glycine + L-Proline in the cytosol. methionyl aminopeptidase, encoded by CCY18017.1 or CCY16855.1.
- 2 2-Methylbutyryl-CoA + O2 => 2 Tiglyl-CoA + 2 H2O in the cytosol. (S)-2-methylbutanoyl-CoA:oxygen 2,3-oxidoreductase (EC 1.3.99.2), encoded by CCY16979.1.
- fa4 + ATP + CoA => PPi + AMP + fa4coa in the cytosol. FACOAL150(anteiso) (EC 6.2.1.3), encoded by CCY17339.1.
- Reducedferredoxin + CO2 + Acetyl-CoA + H+ <=> Oxidizedferredoxin + CoA + Pyruvate in the cytosol. pyruvate ferredoxin oxidoreductase (EC 1.2.7.1), encoded by CCY20371.1.
- UTP + Pyruvate => UDP + Phosphoenolpyruvate + H+ in the cytosol. UTP:pyruvate 2-O-phosphotransferase (EC 2.7.1.40), encoded by CCY19787.1.
- Pyruvate + CTP => Phosphoenolpyruvate + H+ + CDP in the cytosol. CTP:pyruvate 2-O-phosphotransferase (EC 2.7.1.40), encoded by CCY19787.1.
- H2O + ATP + CO2 + Pyruvate => ADP + Phosphate + Oxaloacetate + 2 H+ in the cytosol. pyruvate carboxylase, no gene assigned.
- 1,2-Diacyl-sn-glycerol dihexadecanoyl + ATP => 1,2-dihexadecanoyl-sn-glycerol 3-phosphate + ADP in the cytosol. diacylglycerol kinase (n-C16:0) (EC 2.7.1.107), encoded by CCY19226.1.
- H+ + dATP + GMP <=> GDP + dADP in the cytosol. guanylate kinase (GMP:dATP), encoded by CCY20825.1.
- 6-methyl-3-hydroxy-octanoyl-ACP <=> 6-methyl-trans-oct-2-enoyl-ACP + H2O in the cytosol. 6-methyl-3-hydroxy-octanoyl-ACP hydro-lyase (EC 4.2.1.0), encoded by CCY19955.1 or CCY19596.1.
- => RNA transcription in the cytosol. RNA transcription, encoded by CCY20193.1 and CCY20145.1 and CCY17989.1 and (CCY17351.1 or CCY17350.1) and CCY17545.1 and CCY16862.1 and CCY20193.1 and CCY18127.1.
- two linked disacharide pentapeptide and tetrapeptide murein units (uncrosslinked, middle of chain) + H2O <=> D-Alanine + two linked disacharide tetrapeptide murein units (uncrosslinked, middle of chain) in the cytosol. murein D,D-carboxypeptidase (murein5p4p) (periplasm) (EC 3.4.16.4), encoded by CCY19304.1 or CCY16993.1 or CCY19798.1 or CCY17620.1.
- two disacharide linked murein units, pentapeptide crosslinked tetrapeptide (A2pm->D-ala) (middle of chain) + H2O <=> D-Alanine + two disacharide linked murein units, tetrapeptide corsslinked tetrapeptide (A2pm->D-ala) (middle of chain) in the cytosol. murein D,D-carboxypeptidase (murein5px4p) (periplasm) (EC 3.4.16.4), encoded by CCY19304.1 or CCY16993.1 or CCY19798.1 or CCY17620.1.
- 45 ATP + 45 D-Alanine + Prenol-45n teichoic acid => 45 PPi + 45 AMP + 90 H+ + Prenol-45n teichoic acid-alanine substituted in the cytosol. D-alanine-poly(phosphoribitol) ligase (EC 6.1.1.13), no gene assigned.
- 24 ATP + 24 D-Alanine + Stearoyllipoteichoic acid (n=24), linked, unsubstituted => 24 PPi + 24 AMP + 48 H+ + Stearoyllipoteichoic acid (n=24), linked, D-alanine substituted in the cytosol. stearoyl-lipoteichoic acid synthesis (n=24), unlinked, D-alanine substituted, no gene assigned.
- two disacharide linked murein units, tetrapeptide corsslinked tetrapeptide (A2pm->D-ala) (middle of chain) + H2O <=> two linked disacharide tetrapeptide murein units (uncrosslinked, middle of chain) in the cytosol. murein D,D-endopeptidase (murein4px4p) (periplasm), encoded by CCY19304.1 or CCY16993.1 or CCY19798.1 or CCY17620.1.
- (R)-3-hydroxy-cis-vacc-11-enoyl-[acyl-carrier protein] <=> trans-3-cis-11-vacceoyl-[acyl-carrier protein] + H2O in the cytosol. 3-hydroxyacyl-[acyl-carrier-protein] dehydratase (n-C18:1) (EC 4.2.1.61), encoded by CCY19955.1 or CCY19596.1.
- Ala-Leu + H2O => L-Alanine + L-Leucine in the cytosol. aminopeptidase (EC 3.4.13.18), encoded by CCY18017.1 or CCY16855.1.
- fa12 + ATP + CoA => fa12coa + PPi + AMP in the cytosol. FACOAL170(anteiso) (EC 6.2.1.3), encoded by CCY17339.1.
- => Protein biosynthesis in the cytosol. Protein biosynthesis, encoded by CCY17692.1 or CCY17757.1 or CCY18831.1 or (CCY18113.1 and CCY16869.1 and CCY17153.1 and CCY20232.1 and CCY16957.1 and CCY17691.1 and CCY20365.1 and CCY18860.1 and CCY20344.1 and CCY20348.1 and CCY17320.1 and CCY18012.1 and CCY20351.1 and CCY19499.1 and (CCY19401.1 or CCY19402.1) and CCY16859.1 and CCY18400.1 and (CCY19280.1 or CCY17445.1) and CCY20359.1 and CCY20118.1 and CCY19498.1 and CCY20364.1 and CCY20369.1 and CCY17109.1 and CCY18401.1 and CCY20368.1 and CCY16835.1 and CCY19437.1 and CCY20818.1 and CCY20354.1 and CCY17108.1 and CCY20144.1 and CCY17759.1 and CCY19004.1 and CCY20366.1 and CCY17110.1 and CCY20352.1 and CCY18959.1 and CCY20342.1 and CCY16901.1 and CCY20367.1 and CCY17635.1 and CCY18828.1 and CCY18447.1 and CCY20361.1 and CCY17521.1 and CCY17657.1 and CCY20355.1 and CCY18662.1 and CCY18832.1 and CCY20349.1 and CCY20350.1 and CCY20229.1 and CCY16858.1 and CCY20196.1 and CCY20457.1 and CCY18927.1 and CCY20346.1 and CCY16863.1 and CCY16861.1 and CCY18139.1 and CCY17346.1 and CCY19003.1 and CCY20195.1 and CCY20455.1 and CCY16860.1 and CCY20363.1 and CCY17647.1 and CCY20357.1 and CCY18864.1 and CCY20353.1).
- ATP + Phosphate <=> ADP + PPi in the cytosol. polyphosphate kinase (EC 2.7.4.1), encoded by CCY20082.1.
- N-Acetyl-D-glucosamine(anhydrous)N-Acetylmuramyl-tripeptide + H2O <=> L-alanine-D-glutamate-meso-2,6-diaminoheptanedioate + N-Acetyl-D-glucosamine(anhydrous)N-Acetylmuramic acid in the cytosol. N-Acetyl-D-glucosamine(anhydrous)N-Acetylmuramyl-tripeptide amidase, encoded by CCY18755.1 or CCY19934.1.
- 1,6-anhydrous-N-Acetylmuramyl-tripeptide + H2O <=> 1,6-anhydrous-N-Acetylmuramate + L-alanine-D-glutamate-meso-2,6-diaminoheptanedioate in the cytosol. anhydrous-N-Acetylmuramyl-tripeptide amidase, encoded by CCY18755.1 or CCY19934.1.
- 1,6-anhydrous-N-Acetylmuramyl-tetrapeptide + H2O <=> L-alanine-D-glutamate-meso-2,6-diaminoheptanedioate-D-alanine + 1,6-anhydrous-N-Acetylmuramate in the cytosol. anhydrous-N-Acetylmuramyl-tetrapeptide amidase, encoded by CCY18755.1 or CCY19934.1.
- N-Acetyl-D-glucosamine(anhydrous)N-Acetylmuramyl-tetrapeptide + H2O <=> L-alanine-D-glutamate-meso-2,6-diaminoheptanedioate-D-alanine + N-Acetyl-D-glucosamine(anhydrous)N-Acetylmuramic acid in the cytosol. N-Acetyl-D-glucosamine(anhydrous)N-Acetylmuramyl-tetrapeptide amidase, encoded by CCY18755.1 or CCY19934.1.
- 1,2-Diisohexadecanoyl-sn-glycerol + ATP => ADP + 1,2-diisohexadecanoyl-sn-glycerol 3-phosphate in the cytosol. isohexadecanoyl-Diacylglycerol kinase (EC 2.7.1.107), encoded by CCY19226.1.
- 2-Acyl-sn-glycero-3-phosphoglycerol tetradec-7-enoyl + H2O => H+ + Glycerophosphoglycerol + tetradecenoate in the cytosol. Lysophospholipase L2 (2-acylglycerophosphoglycerol, n-C14:1) (EC 3.1.1.5), encoded by CCY17157.1.
- 1,2-Diacyl-sn-glycerol dioctadecanoyl + ATP => ADP + 1,2-dioctadecanoyl-sn-glycerol 3-phosphate in the cytosol. diacylglycerol kinase (n-C18:0) (EC 2.7.1.107), encoded by CCY19226.1.
- 1-Deoxy-D-xylulose + ATP => ADP + H+ + 1-deoxy-D-xylulose5-phosphate in the cytosol. 1-Deoxy-D-xylulose kinase (EC 2.7.1.-), encoded by CCY17572.1.
- H2O + 1,3-Bisphospho-D-glycerate => Phosphate + H+ + 3-Phosphoglycerate in the cytosol. 3-Phospho-D-glyceroyl phosphate phosphohydrolase (EC 3.6.1.7), encoded by CCY17496.1.
- D-Fructose + ATP => ADP + H+ + D-fructose-6-phosphate in the cytosol. ATP:D-fructose 6-phosphotransferase (EC 2.7.1.1, 2.7.1.4), encoded by CCY17046.1.
- D-mannose-6-phosphate <=> D-fructose-6-phosphate in the cytosol. D-mannose-6-phosphate aldose-ketose-isomerase (EC 5.3.1.8), encoded by CCY18725.1.
- D-glucose-6-phosphate <=> D-fructose-6-phosphate in the cytosol. D-glucose-6-phosphate aldose-ketose-isomerase (EC 5.3.1.9), encoded by CCY20121.1.
- 13-methyl-3-hydroxy-tetra-decanoyl-ACP <=> 13-methyl-trans-tetra-dec-2-enoyl-ACP + H2O in the cytosol. 13-methyl-3-hydroxy-tetra-decanoyl-ACP hydro-lyase (EC 4.2.1.0), encoded by CCY19955.1 or CCY19596.1.
- R-3-Hydroxyoctadecanoyl-acyl-carrierprotein- <=> trans-octadec-2-enoyl-[acyl-carrier protein] + H2O in the cytosol. 3-hydroxyacyl-[acyl-carrier-protein] dehydratase (n-C18:0) (EC 4.2.1.61), encoded by CCY19955.1 or CCY19596.1.
- hexadecanoyl-acp + Malonyl-acyl-carrierprotein- => CO2 + ACP + 3-Oxooctodecanoyl-ACP in the cytosol. 3-Oxooctodecanoyl-ACP:malonyl-[acyl-carrier-protein] C-acyltransferase (decarboxylating) (EC 2.3.1.0), encoded by CCY20000.1 or CCY19594.1.
- 3-Oxooctodecanoyl-ACP + NADPH + H+ <=> 3-Hydroxyoctodecanoyl-ACP + NADP in the cytosol. 3-Hydroxyoctodecanoyl-ACP:NADP+ oxidoreductase (EC 1.1.1.0), encoded by CCY20001.1.
- 3-Hydroxyoctodecanoyl-ACP <=> trans-Octodec-2-enoyl-ACP + H2O in the cytosol. trans-Octodec-2-enoyl-ACP hydro-lyase (EC 4.2.1.0), encoded by CCY19955.1 or CCY19596.1.
- 9-methyl-3-hydroxy-decanoyl-ACP <=> 9-methyl-trans-dec-2-enoyl-ACP + H2O in the cytosol. 9-methyl-3-hydroxy-decanoyl-ACP hydro-lyase (EC 4.2.1.0), encoded by CCY19955.1 or CCY19596.1.
- 2-Acyl-sn-glycero-3-phosphoethanolamine tetradec-7-enoyl + H2O => H+ + Glycerophosphoethanolamine + tetradecenoate in the cytosol. Lysophospholipase L2 (2-acylglycerophosphoethanolamine, n-C14:1) (EC 3.1.1.5), encoded by CCY17157.1.
- fa1 + ATP + CoA => PPi + AMP + fa1coa in the cytosol. FACOAL140(ISO) (EC 6.2.1.3), encoded by CCY17339.1.
- Glycolate + Ubiquinone-8 <=> Glyoxalate + Ubiquinol-8 in the cytosol. Glycolate oxidase, encoded by CCY19184.1.
- NH3 + Glyoxalate => Iminoglycine + H2O in the cytosol. RXN-13329, no gene assigned.
- fa11 + ATP + CoA => PPi + AMP + fa11coa in the cytosol. FACOAL170(ISO) (EC 6.2.1.3), encoded by CCY17339.1.
- H2O + H+ + L-2-Lysophosphatidylethanolamine => Glycerophosphoethanolamine + ocdca in the cytosol. Lysophospholipase L1 (2-acylglycerophosphoethanolamine, n-C18:0) (periplasm) (EC 3.1.1.5), encoded by CCY17157.1.
- fa3 + ATP + CoA => PPi + AMP + fa3coa in the cytosol. FACOAL150(ISO) (EC 6.2.1.3), encoded by CCY17339.1.
- Menaquinone 8 + Glycolate => Menaquinol 8 + Glyoxalate in the cytosol. Glycolate oxidase, encoded by CCY19184.1.
- 2-tetradec-7-enoyl-sn-glycerol 3-phosphate + H2O => 2 H+ + Glycerol-3-phosphate + tetradecenoate in the cytosol. Lysophospholipase L2 (2-acylglycerophosphotidate, n-C14:1) (EC 3.1.1.5), encoded by CCY17157.1.
- three disacharide linked murein units (tetrapeptide crosslinked tetrapeptide (A2pm->D-ala) & tetrapeptide corsslinked tetrapeptide (A2pm->D-ala)) (middle of chain) + H2O <=> three disacharide linked murein units (tetrapeptide crosslinked tetrapeptide (A2pm->D-ala), one uncrosslinked tetrapaptide) (middle of chain) in the cytosol. murein D,D-endopeptidase (murein4px4px4p) (periplasm), encoded by CCY19304.1 or CCY16993.1 or CCY19798.1 or CCY17620.1.
- 1,2-Diacyl-sn-glycerol didodecanoyl + ATP => ADP + 1,2-didodecanoyl-sn-glycerol 3-phosphate in the cytosol. diacylglycerol kinase (n-C12:0) (EC 2.7.1.107), encoded by CCY19226.1.
- Phosphate + Maltohexaose <=> Glucose-1-phosphate + Maltopentaose in the cytosol. Maltodextrin phosphorylase (maltohexaose), encoded by CCY20042.1 or CCY20888.1.
- Maltopentaose + Phosphate <=> Glucose-1-phosphate + Maltotetraose in the cytosol. Maltodextrin phosphorylase (maltopentaose), encoded by CCY20042.1 or CCY20888.1.
- Phosphate + Glycogen <=> Glucose-1-phosphate + glycogen(n-1) in the cytosol. 1,4-alpha-glucan-branching enzyme, encoded by CCY20042.1 or CCY20888.1.
- glycogen(n-1) + ADPglucose <=> Glycogen + ADP in the cytosol. glycogen synthase (ADPGlc) (EC 2.4.1.21), encoded by CCY19108.1.
- (R)-3-hydroxy-cis-myristol-7-eoyl-[acyl-carrier protein] <=> trans-3-cis-7-myristoleoyl-[acyl-carrier protein] + H2O in the cytosol. 3-hydroxyacyl-[acyl-carrier-protein] dehydratase (n-C14:1) (EC 4.2.1.61), encoded by CCY19955.1 or CCY19596.1.
- Acetamide + H2O => NH3 + Acetate in the cytosol. Acetamide amidohydrolase (EC 3.5.1.4), encoded by CCY17202.1 or CCY17203.1.
- H2O + NAD + AIR <=> NADH + 2 Formate + 4 H+ + 4-Amino-5-phosphomethyl-2-methylpyrimidine in the cytosol. 4-amino-2-methyl-5-phosphomethylpyrimidine synthetase, encoded by CCY17013.1.
- 2 Isobutyryl-CoA + O2 => 2 Methacrylyl-CoA + 2 H2O in the cytosol. 2-Methylpropanoyl-CoA:oxygen 2,3-oxidoreductase (EC 1.3.99.2), encoded by CCY16979.1.
- 2-Demethylmenaquinone 8 + Glycolate => 2-Demethylmenaquinol 8 + Glyoxalate in the cytosol. Glycolate oxidase, encoded by CCY19184.1.
- ATP + PPi + H+ <=> ADP + Triphosphate in the cytosol. polyphosphate kinase (EC 2.7.4.1), encoded by CCY20082.1.
- AMP + Triphosphate <=> ADP + PPi in the cytosol. adenylate kinase (Inorganic triphosphate), encoded by CCY16854.1.
- Reduced-Flavoproteins + 2 Cbi(II) + 2 ATP <=> Oxidized-Flavoproteins + 3 H+ + 2 Triphosphate + 2 Adenosyl cobinamide in the cytosol. rxn42230_c0 (EC 2.5.1.17), encoded by CCY17687.1.
- H2O + TTP => PPi + 2 H+ + dTMP in the cytosol. Nucleoside triphosphate pyrophosphorylase (dttp) (EC 3.6.1.-), encoded by CCY17388.1.
- 1,2-Diacyl-sn-glycerol ditetradecanoyl + ATP => ADP + 1,2-ditetradecanoyl-sn-glycerol 3-phosphate in the cytosol. diacylglycerol kinase (n-C14:0) (EC 2.7.1.107), encoded by CCY19226.1.
- 2-Oxobutyrate + 2-Hydroxyethyl-ThPP <=> TPP + 2-Aceto-2-hydroxybutanoate in the cytosol. (S)-2-Aceto-2-hydroxybutanoate pyruvate-lyase (carboxylating) (EC 2.2.1.6), encoded by (CCY17335.1 or CCY16980.1) and (CCY17336.1 or CCY16981.1).
- 1,2-Diacyl-sn-glycerol dihexadec-9-enoyl + ATP => ADP + 1,2-dihexadec-9-enoyl-sn-glycerol 3-phosphate in the cytosol. diacylglycerol kinase (n-C16:1) (EC 2.7.1.107), encoded by CCY19226.1.
- 5-Hydroxyisourate + H2O => CO2 + H+ + (R)-Allantoin in the cytosol. rxn04132, no gene assigned.
- H2O + 5-Hydroxyisourate => Allantoin + CO2 + H+ in the cytosol. rxn04133, no gene assigned.
- all-trans-Heptaprenyl diphosphate + Isopentenyldiphosphate => Farnesylfarnesylgeraniol + PPi + H+ in the cytosol. rxn12008 (EC 2.5.1.-), no gene assigned.
- Succinylbenzoyl-CoA => CoA + 1-4-Dihydroxy-2-naphthoate in the cytosol. O-Succinylbenzoyl-CoA 1,4-dihydroxy-2-naphthoate-lyase (EC 4.1.3.36), no gene assigned.
- NADPH + NH3 + 2 H+ + tetrahydrodipicolinate => NADP + meso-2,6-Diaminopimelate in the cytosol. diaminopimelate dehydrogenase, no gene assigned.
- 30 UDP-N-acetyl-D-galactosamine + H2O + 30 UDP-glucose => 30 UDP + 30 H+ + 30 UMP + tcam in the cytosol. TECA4S, no gene assigned.
- ATP + H2CO3 + AIR => ADP + Phosphate + H+ + 5'-Phosphoribosyl-4-carboxy-5-aminoimidazole in the cytosol. NCAIR synthetase and NCAIR mutase, no gene assigned.
- UDP-glucose + 1,2-Diacyl-sn-glycerol dioctadecanoyl => Monoglucosyl-1,2 distearoylglycerol + UDP in the cytosol. stearoyl-UDP-glucosyltransferase (monoglucosyl), no gene assigned.
- UDP-glucose + Monoglucosyl-1,2 distearoylglycerol => UDP + Diglucosyl-1,2 distearoylglycerol in the cytosol. stearoyl-UDP-glucosyltransferase (diglucosyl), no gene assigned.
- 24 CDPglycerol + Diglucosyl-1,2 distearoylglycerol => 24 CMP + 24 H+ + Stearoyllipoteichoic acid (n=24), linked, unsubstituted in the cytosol. stearoyl-lipoteichoic acid synthesis (n=24), linked, unsubstituted (EC 2.7.8.12), no gene assigned.
- 24 UDP-N-acetylglucosamine + Stearoyllipoteichoic acid (n=24), linked, unsubstituted => 24 UDP + Stearoyllipoteichoic acid (n=24), linked, N-acetyl-D-glucosamine in the cytosol. stearoyl-lipoteichoic acid synthesis (n=24), linked, N-acetylglucosamine substituted (EC 2.7.8.-), no gene assigned.
- 24 UDP-glucose + Stearoyllipoteichoic acid (n=24), linked, unsubstituted => 24 UDP + Stearoyllipoteichoic acid (n=24), linked, glucose substituted in the cytosol. stearoyl-lipoteichoic acid synthesis (n=24), linked, glucose substituted (EC 2.4.1.52), no gene assigned.
- H2O + Adenosine 3-5-bisphosphate => Phosphate + AMP in the cytosol. Adenosine 3',5'-bisphosphate 3'-phosphohydrolase (EC 3.1.3.7), no gene assigned.
- 45 CDPglycerol + N-Acetyl-beta-D-mannosaminyl-1,4-N-acetyl-D- glucosaminyldiphosphoundecaprenol => 45 CMP + 45 H+ + Prenol-45n teichoic acid in the cytosol. CDP-glycerol:poly(glycerophosphate) glycerophosphotransferase (EC 2.7.8.12), no gene assigned.
- 45 UDP-glucose + Prenol-45n teichoic acid => 45 UDP + Prenol-45n teichoic acid-glucose substituted in the cytosol. Poly(glycerol-phosphate) alpha-glucosyltransferase (EC 2.4.1.52), no gene assigned.
- H2O + (2R)-2-azaniumyl-4-{[(2R)-2-azaniumyl-2-carboxylatoethyl]sulfanyl}butanoate => L-Cysteine + L-Homoserine in the cytosol. CYSTATHIONASE-RXN, no gene assigned.
- H2O + AIR => 2 Formate + 4 H+ + 4-Amino-5-phosphomethyl-2-methylpyrimidine in the cytosol. 4-amino-2-methyl-5-phosphomethylpyrimidine synthetase, no gene assigned.
- NADP + Chlorophyll b => NADPH + O2 + 7(1)-Hydroxychlorophyll a in the cytosol. RXN-7678, no gene assigned.
- H2CO3 + Holo-[carboxylase] + ATP => Carboxybiotin-carboxyl-carrier protein + ADP + Phosphate + H+ in the cytosol. biotin-carboxyl-carrier-protein:carbon-dioxide ligase (ADP-forming) (EC 6.3.4.14), encoded by CCY19959.1 and (CCY16963.1 or CCY20183.1) and CCY19954.1.
- Acetyl-CoA + Carboxybiotin-carboxyl-carrier protein => Malonyl-CoA + Holo-[carboxylase] in the cytosol. Acetyl-CoA:carbon-dioxide ligase (ADP-forming) (EC 6.4.1.2), encoded by (CCY19952.1 or CCY17618.1) and (CCY19953.1 or CCY17618.1).